A KEGG organism pathway
Organism: Brucella abortus BDW (Prokaryotes > Bacteria > Alphaproteobacteria > Brucella)
The steps and any description are KEGG's general ones. This genome's genes are matched to them by orthology.

Genes
DK48_2544: flagellar hook-basal body complex FliE family protein [K02408]
fliF (DK48_2744): flagellar M-ring protein FliF [K02409]
fliI (DK48_2564): flagellar protein export ATPase FliI [K02412; EC 7.4.2.8]
DK48_2537: flagellar basal body-associated FliL family protein [K02415]
DK48_2568: putative surface presentation of antigens (SPOA) protein [K02416]
fliN (DK48_2572): flagellar motor switch protein FliN [K02417]
fliP (DK48_2536): flagellar biosynthetic protein FliP [K02419]
fliQ (DK48_2757): flagellar biosynthetic protein FliQ [K02420]
fliR (DK48_2761): flagellar biosynthetic protein FliR [K02421]
flhA (DK48_2759): flagellar biosynthesis protein flhA [K02400]
flhB (DK48_2575): flagellar biosynthetic protein FlhB [K02401]
flgA (DK48_2542): flagella basal body P-ring formation protein FlgA [K02386]
flgB (DK48_2546): flagellar basal-body rod protein FlgB [K02387]
flgC (DK48_2545): flagellar basal-body rod protein FlgC [K02388]
DK48_2756: hypothetical protein [K02389]
flgE (DK48_2751): flagellar hook protein flgE [K02390]
flgF (DK48_2565): flagellar basal-body rod protein FlgF [K02391]
flgG (DK48_2543): flagellar basal-body rod protein FlgG [K02392]
DK48_2538: flagellar L-ring family protein [K02393]
DK48_2763: rod binding family protein [K02395]
flgK (DK48_2752): flagellar hook-associated protein FlgK [K02396]
DK48_2753: hypothetical protein [K02397]
fliC (DK48_2743): flagellin [K02406]
motA (DK48_2567): flagellar motor stator protein MotA [K02556]
DK48_2746: membrane MotB of proton-channel complex MotA/MotB family protein [K02557]
DK48_2747: putative chemotaxis protein [K10564]
DK48_2748: flagellar hook-length control FliK family protein [K10565]
DK48_2155: bacterial extracellular solute-binding s, 3 family protein [K02424]
rpoD (DK48_659): RNA polymerase sigma factor RpoD [K03086]
rpoN (DK48_1951): RNA polymerase sigma-54 factor [K03092]

The pathway described above: Flagellar assembly - Brucella abortus BDW
KEGG pathway babb02040
Class: Cellular Processes > Cell motility
